AGORA2 Enterococcus faecalis Fly 2: Transport, extracellular (part 2 of 2)
Organism: Enterococcus faecalis Fly 2
169 reactions and 174 genes.

80. Glycyl-L-phenylalanine transport via ABC system
   ATP [cytosol] + Glycylphenylalanine [extracellular space] + H2O [cytosol] → ADP [cytosol] + Glycylphenylalanine [cytosol] + H+ [cytosol] + phosphate [cytosol]
   Genes: (WOC_RS06795 or WOC_RS15250) or (WOC_RS06785 or WOC_RS15240) or (WOC_RS15255 or WOC_RS06790) or (WOC_RS15160 or WOC_RS13870 or WOC_RS03815 or WOC_RS15235 or WOC_RS10850 or WOC_RS14965 or WOC_RS06360 or WOC_RS09515 or WOC_RS06770 or WOC_RS07670)

81. Glycyl-L-proline transport via ABC system
   ATP [cytosol] + Glycylproline [extracellular space] + H2O [cytosol] → ADP [cytosol] + Glycylproline [cytosol] + H+ [cytosol] + phosphate [cytosol]
   Genes: (WOC_RS06795 or WOC_RS15250) or (WOC_RS06785 or WOC_RS15240) or (WOC_RS06790 or WOC_RS15255) or (WOC_RS07670 or WOC_RS06770 or WOC_RS06360 or WOC_RS09515 or WOC_RS15235 or WOC_RS10850 or WOC_RS03815 or WOC_RS14965 or WOC_RS13870 or WOC_RS15160)

82. Glycyl-L-tyrosine transport via ABC system
   ATP [cytosol] + Glycyl-L-tyrosine [extracellular space] + H2O [cytosol] → ADP [cytosol] + Glycyl-L-tyrosine [cytosol] + H+ [cytosol] + phosphate [cytosol]
   Genes: (WOC_RS06795 or WOC_RS15250) or (WOC_RS06785 or WOC_RS15240) or (WOC_RS06790 or WOC_RS15255) or (WOC_RS07670 or WOC_RS06770 or WOC_RS09515 or WOC_RS06360 or WOC_RS14965 or WOC_RS15235 or WOC_RS03815 or WOC_RS10850 or WOC_RS13870 or WOC_RS15160)

83. Glycine Reversible Transport via Proton Symport
   Glycine [extracellular space] + H+ [extracellular space] ⇌ Glycine [cytosol] + H+ [cytosol]
   Genes: 1169303.3.930_7.peg

84. guanine transport in via proton symport
   Guanine [extracellular space] + H+ [extracellular space] → Guanine [cytosol] + H+ [cytosol]

85. H2O Transport via Diffusion
   H2O [extracellular space] ⇌ H2O [cytosol]

86. Heme transport via ABC system, EC 3.6.3.41
   ATP [cytosol] + H2O [cytosol] + Protoheme [extracellular space] → ADP [cytosol] + H+ [cytosol] + Protoheme [cytosol] + phosphate [cytosol]

87. Mercury (Hg+2) ABC transporter
   ATP [cytosol] + H2O [cytosol] + Hg2+ [cytosol] → ADP [cytosol] + H+ [cytosol] + Hg2+ [extracellular space] + phosphate [cytosol]
   Genes: WOC_RS06085 or WOC_RS04815 or WOC_RS06610 or WOC_RS09320 or WOC_RS13420

88. L-histidine reversible transport via proton symport
   H+ [extracellular space] + L-histidine [extracellular space] ⇌ H+ [cytosol] + L-histidine [cytosol]

89. Hydroxymethylpyrimidine transport via ABC
   4-Amino-5-hydroxymethyl-2-methylpyrimidine [extracellular space] + ATP [cytosol] + H2O [cytosol] → 4-Amino-5-hydroxymethyl-2-methylpyrimidine [cytosol] + ADP [cytosol] + H+ [cytosol] + phosphate [cytosol]
   Genes: 1169303.3.2159_28.peg or 1169303.3.2160_29.peg or 1169303.3.2161_26.peg

90. Hypoxanthine Transport
   Hypoxanthine [extracellular space] ⇌ Hypoxanthine [cytosol]
   Genes: WOC_RS14615 or WOC_RS07430

91. L-isoleucine reversible transport via proton symport
   H+ [extracellular space] + L-isoleucine [extracellular space] ⇌ H+ [cytosol] + L-isoleucine [cytosol]
   Genes: WOC_RS04430

92. lactose transport via ABC system (import)
   ATP [cytosol] + H2O [cytosol] + Lactose [extracellular space] → ADP [cytosol] + H+ [cytosol] + Lactose [cytosol] + phosphate [cytosol]

93. L-leucine reversible transport via proton symport
   H+ [extracellular space] + L-leucine [extracellular space] ⇌ H+ [cytosol] + L-leucine [cytosol]
   Genes: WOC_RS04430

94. L-lysine reversible transport via proton symport
   H+ [extracellular space] + L-lysine [extracellular space] ⇌ H+ [cytosol] + L-lysine [cytosol]
   Genes: 1169303.3.281_25.peg or 1169303.3.282_27.peg

95. L-Lactate Reversible Transport via Proton Symport
   H+ [extracellular space] + L-lactate [extracellular space] ⇌ H+ [cytosol] + L-lactate [cytosol]

96. maltohexaose transport via ABC system
   ATP [cytosol] + H2O [cytosol] + Maltohexaose [extracellular space] → ADP [cytosol] + H+ [cytosol] + Maltohexaose [cytosol] + phosphate [cytosol]
   Genes: WOC_RS09050 or WOC_RS09045 or WOC_RS09055

97. Maltotriose transport via ABC system, EC 3.6.3
   ATP [cytosol] + H2O [cytosol] + maltotriose [extracellular space] → ADP [cytosol] + H+ [cytosol] + maltotriose [cytosol] + phosphate [cytosol]
   Genes: WOC_RS09055 and WOC_RS09050 and unknown gene and WOC_RS09045

98. maltose transport via ABC system, EC 3.6.3.19
   ATP [cytosol] + H2O [cytosol] + Maltose [extracellular space] → ADP [cytosol] + H+ [cytosol] + Maltose [cytosol] + phosphate [cytosol]
   Genes: (WOC_RS12200 and WOC_RS12195 and WOC_RS12190) or WOC_RS06925 or (WOC_RS09050 and WOC_RS09045 and WOC_RS09055)

99. maltose transport via PEP:Pyr PTS
   Maltose [extracellular space] + Phosphoenolpyruvate [cytosol] → Maltose 6-phosphate [cytosol] + Pyruvate [cytosol]
   Genes: unknown gene and (WOC_RS03390 or WOC_RS07020) and (WOC_RS07020 or WOC_RS03390) and WOC_RS05855

100. L-malate reversible transport via proton symport
   H+ [extracellular space] + L-malate [extracellular space] ⇌ H+ [cytosol] + L-malate [cytosol]

101. mannose transport via ABC transporter
   ATP [cytosol] + H2O [cytosol] + D-Mannose [extracellular space] → ADP [cytosol] + H+ [cytosol] + D-Mannose [cytosol] + phosphate [cytosol]

102. D-mannose transport via PEP:Pyr PTS
   D-Mannose [extracellular space] + Phosphoenolpyruvate [cytosol] → D-Mannose 6-phosphate [cytosol] + Pyruvate [cytosol]
   Genes: (WOC_RS15745 or WOC_RS11470 or WOC_RS03365) or (WOC_RS05855 and (WOC_RS03350 or WOC_RS03355 or WOC_RS11480 or WOC_RS05250) and (WOC_RS03360 or WOC_RS11475 or WOC_RS15740) and (WOC_RS03355 or WOC_RS11485) and unknown gene)

103. L-methionyl-L-alanine transport via ABC system
   ATP [cytosol] + H2O [cytosol] + L-methionyl-L-alanine [extracellular space] → ADP [cytosol] + H+ [cytosol] + L-methionyl-L-alanine [cytosol] + phosphate [cytosol]
   Genes: (WOC_RS15250 or WOC_RS06795) or (WOC_RS15240 or WOC_RS06785) or (WOC_RS15255 or WOC_RS06790) or (WOC_RS06770 or WOC_RS07670 or WOC_RS14965 or WOC_RS15235 or WOC_RS03815 or WOC_RS10850 or WOC_RS09515 or WOC_RS06360 or WOC_RS15160 or WOC_RS13870)

104. D-methionine transport via ABC system
   ATP [cytosol] + H2O [cytosol] + D-Methionine [extracellular space] → ADP [cytosol] + H+ [cytosol] + D-Methionine [cytosol] + phosphate [cytosol]
   Genes: unknown gene and (WOC_RS11810 or WOC_RS15670 or WOC_RS12985) and (WOC_RS11815 or WOC_RS12990)

105. L-methionine S-oxide transport via ABC system
   ATP [cytosol] + H2O [cytosol] + L-Methionine Sulfoxide [extracellular space] → ADP [cytosol] + H+ [cytosol] + L-Methionine Sulfoxide [cytosol] + phosphate [cytosol]
   Genes: unknown gene and (WOC_RS11810 or WOC_RS15670 or WOC_RS12985) and (WOC_RS11815 or WOC_RS12990)

106. L-methionine R-oxide transport via ABC system
   ATP [cytosol] + H2O [cytosol] + L-methionine-R-sulfoxide [extracellular space] → ADP [cytosol] + H+ [cytosol] + L-methionine-R-sulfoxide [cytosol] + phosphate [cytosol]
   Genes: unknown gene and (WOC_RS12990 or WOC_RS11815) and (WOC_RS12985 or WOC_RS11810 or WOC_RS15670)

107. L-methionine transport via ABC system
   ATP [cytosol] + H2O [cytosol] + L-methionine [extracellular space] → ADP [cytosol] + H+ [cytosol] + L-methionine [cytosol] + phosphate [cytosol]
   Genes: 1169303.3.1709_25.peg or 1169303.3.1710_24.peg or 1169303.3.1711_23.peg or 1169303.3.1718_28.peg or 1169303.3.1719_27.peg or 1169303.3.1720_26.peg or 1169303.3.2474_25.peg or 1169303.3.2475_24.peg or 1169303.3.2476_23.peg or 1169303.3.927_23.peg

108. Menaquinone Secretion/ Uptake (Menaquinone 8)
   Menaquinone 8 [cytosol] ⇌ Menaquinone 8 [extracellular space]

109. mannitol transport via PEP:Pyr PTS
   D-Mannitol [extracellular space] + Phosphoenolpyruvate [cytosol] → D-Mannitol 1-phosphate [cytosol] + Pyruvate [cytosol]
   Genes: unknown gene and (WOC_RS05065 or WOC_RS05085) and WOC_RS05855 and (WOC_RS05075 or WOC_RS05090) and (WOC_RS05065 or WOC_RS05085)

110. manganese transport via ABC system, EC 3.6.3.35
   ATP [cytosol] + H2O [cytosol] + Mn2+ [extracellular space] → ADP [cytosol] + H+ [cytosol] + Mn2+ [cytosol] + phosphate [cytosol]
   Genes: unknown gene and WOC_RS11780 and WOC_RS11790 and WOC_RS11785

111. manganese transport in via proton symport
   H+ [extracellular space] + Mn2+ [extracellular space] → H+ [cytosol] + Mn2+ [cytosol]
   Genes: WOC_RS07655 or WOC_RS11245

112. Menaquinone 7 secretion
   Menaquinone 7 [cytosol] → Menaquinone 7 [extracellular space]

113. Transport of Thf, Extracellular
   5-Methyltetrahydrofolate [cytosol] → 5-Methyltetrahydrofolate [extracellular space]

114. Nicotinic acid transport in via ABC transporter
   ATP [cytosol] + H2O [cytosol] + Nicotinate [extracellular space] → ADP [cytosol] + H+ [cytosol] + Nicotinate [cytosol] + phosphate [cytosol]
   Genes: 1169303.3.759.peg

115. Sodium Proton Antiporter (H:Na Is 1:1)
   H+ [extracellular space] + Sodium [cytosol] ⇌ H+ [cytosol] + Sodium [extracellular space]
   Genes: (WOC_RS09830 or WOC_RS04805) or ((WOC_RS09830 or WOC_RS04805) and unknown gene)

116. Transport of Ammonium ion, EC 3.2.1.18
   Ammonium [extracellular space] ⇌ Ammonium [cytosol]

117. NMN permease
   NMN [extracellular space] → NMN [cytosol]
   Genes: 1169303.3.570_8.peg

118. O2 transport in via diffusion
   O2 [extracellular space] → O2 [cytosol]

119. Lead (Pb+2) ABC transporter
   ATP [cytosol] + H2O [cytosol] + Lead [cytosol] → ADP [cytosol] + H+ [cytosol] + Lead [extracellular space] + phosphate [cytosol]
   Genes: WOC_RS04815 or WOC_RS06085 or WOC_RS09320 or WOC_RS13420 or WOC_RS06610

120. phosphate transport via ABC system, EC 3.6.3.27
   ATP [cytosol] + H2O [cytosol] + phosphate [extracellular space] → ADP [cytosol] + H+ [cytosol] + 2 phosphate [cytosol]
   Genes: (WOC_RS10440 or WOC_RS10700) and WOC_RS10695 and WOC_RS10690 and (WOC_RS10680 or WOC_RS10685)

121. Transport of Orthophosphate, EC 3.2.1.18
   H+ [extracellular space] + phosphate [extracellular space] ⇌ H+ [cytosol] + phosphate [cytosol]
   Genes: WOC_RS12745

122. Pantothenate transport via ECF transporter
   ATP [cytosol] + H2O [cytosol] + (R)-Pantothenate [extracellular space] → ADP [cytosol] + H+ [cytosol] + phosphate [cytosol] + (R)-Pantothenate [cytosol]

123. Diphosphate export via proton symport
   H+ [cytosol] + Diphosphate [cytosol] → H+ [extracellular space] + Diphosphate [extracellular space]
   Genes: WOC_RS12745

124. L-proline transport via ABC system
   ATP [cytosol] + H2O [cytosol] + L-proline [extracellular space] → ADP [cytosol] + H+ [cytosol] + phosphate [cytosol] + L-proline [cytosol]
   Genes: WOC_RS05590 or WOC_RS05595

125. Putrescine-ABC transport, EC 3.6.3.31
   ATP [cytosol] + H2O [cytosol] + Putrescine [extracellular space] → ADP [cytosol] + H+ [cytosol] + phosphate [cytosol] + Putrescine [cytosol]
   Genes: unknown gene and (WOC_RS13530 or WOC_RS08480) and (WOC_RS13535 or WOC_RS08470) and (WOC_RS13540 or WOC_RS08465) and unknown genes and (WOC_RS08475 or WOC_RS13545)

126. Pyridoxamine transport via ECF transporter
   ATP [cytosol] + H2O [cytosol] + Pyridoxamine [extracellular space] → ADP [cytosol] + H+ [cytosol] + phosphate [cytosol] + Pyridoxamine [cytosol]

127. Pyridoxine transport via ECF transporter
   ATP [cytosol] + H2O [cytosol] + Pyridoxine [extracellular space] → ADP [cytosol] + H+ [cytosol] + phosphate [cytosol] + Pyridoxine [cytosol]

128. Pyridoxal transport via ECF transporter
   ATP [cytosol] + H2O [cytosol] + Pyridoxal [extracellular space] → ADP [cytosol] + H+ [cytosol] + phosphate [cytosol] + Pyridoxal [cytosol]

129. Ubiquinone-8 uptake via ABC transporter
   ATP [cytosol] + H2O [cytosol] + Ubiquinone-8 [extracellular space] → ADP [cytosol] + H+ [cytosol] + phosphate [cytosol] + Ubiquinone-8 [cytosol]

130. beta-glucuronidase reaction product export R406
   R406 [cytosol] → R406 [extracellular space]

131. R788 (Fostamatinib) transport in via proton symport
   H+ [extracellular space] + R788 (Fostamatinib) [extracellular space] → H+ [cytosol] + R788 (Fostamatinib) [cytosol]

132. riboflavin transport in via proton symport reversible
   H+ [extracellular space] + Riboflavin [extracellular space] ⇌ H+ [cytosol] + Riboflavin [cytosol]
   Genes: WOC_RS09670

133. salicin transport via PEP:Pyr PTS
   Phosphoenolpyruvate [cytosol] + Salicin [extracellular space] → Pyruvate [cytosol] + Salicin 6-phosphate [cytosol]
   Genes: unknown gene and (WOC_RS04685 or WOC_RS13300 or WOC_RS09985) and (WOC_RS04685 or WOC_RS13300 or WOC_RS09985) and (WOC_RS09985 or WOC_RS04685 or WOC_RS13300) and WOC_RS05855

134. D sorbitol transport via PEPPyr PTS
   Phosphoenolpyruvate [cytosol] + D-glucitol [extracellular space] → Pyruvate [cytosol] + D-Sorbitol 6-phosphate [cytosol]
   Genes: WOC_RS03120 and WOC_RS03115 and WOC_RS05855 and WOC_RS03110 and unknown gene

135. L-serine reversible transport via proton symport
   H+ [extracellular space] + L-serine [extracellular space] ⇌ H+ [cytosol] + L-serine [cytosol]

136. sulfate transport in via proton symport
   H+ [extracellular space] + sulfate [extracellular space] ⇌ H+ [cytosol] + sulfate [cytosol]
   Genes: WOC_RS14845 or WOC_RS06840

137. spermidine transport via ABC system, EC 3.6.3.31
   ATP [cytosol] + H2O [cytosol] + Spermidine [extracellular space] → ADP [cytosol] + H+ [cytosol] + phosphate [cytosol] + Spermidine [cytosol]
   Genes: (WOC_RS08465 or WOC_RS13540) and (WOC_RS13530 or WOC_RS08480) and unknown gene and (WOC_RS08470 or WOC_RS13535) and unknown gene and (WOC_RS13545 or WOC_RS08475) and unknown gene

138. succinate transport via proton symport
   H+ [extracellular space] + Succinate [extracellular space] ⇌ H+ [cytosol] + Succinate [cytosol]

139. sucrose transport via PEP:Pyr PTS, EC 2.7.1.69
   Phosphoenolpyruvate [cytosol] + Sucrose [extracellular space] → Pyruvate [cytosol] + Sucrose 6-phosphate [cytosol]
   Genes: unknown gene and (WOC_RS09955 or WOC_RS12710) and WOC_RS05855 and (WOC_RS09955 or WOC_RS12710)

140. Tetrahydrofolate secretion
   5,6,7,8-Tetrahydrofolate [cytosol] → 5,6,7,8-Tetrahydrofolate [extracellular space]

141. thiamine transport via ABC system
   ATP [cytosol] + H2O [cytosol] + Thiamin [extracellular space] → ADP [cytosol] + H+ [cytosol] + phosphate [cytosol] + Thiamin [cytosol]
   Genes: 1169303.3.2345.peg

142. Thiamine Transport in via Proton Antiport
   H+ [cytosol] + Thiamin [extracellular space] ⇌ H+ [extracellular space] + Thiamin [cytosol]
   Genes: WOC_RS15945

143. L-threonine reversible transport via proton symport
   H+ [extracellular space] + L-threonine [extracellular space] ⇌ H+ [cytosol] + L-threonine [cytosol]

144. Trimethylamine N-oxide transport via proton symport, reversible
   H+ [extracellular space] + Trimethylamine N-oxide [extracellular space] ⇌ H+ [cytosol] + Trimethylamine N-oxide [cytosol]

145. Trimethylamine transport via proton symport, reversible
   H+ [extracellular space] + trimethylamine [extracellular space] ⇌ H+ [cytosol] + trimethylamine [cytosol]

146. trehalose transport via PEP:Pyr PTS, EC 2.7.1.69
   Phosphoenolpyruvate [cytosol] + Trehalose [extracellular space] → Pyruvate [cytosol] + alpha,alpha-Trehalose 6-phosphate [cytosol]
   Genes: WOC_RS05855 and WOC_RS12150 and unknown gene and WOC_RS12150

147. L-tryptophan reversible transport via proton symport
   H+ [extracellular space] + L-tryptophan [extracellular space] ⇌ H+ [cytosol] + L-tryptophan [cytosol]

148. Tyramine transport in via proton symport reversible
   H+ [extracellular space] + Tyramine [extracellular space] ⇌ H+ [cytosol] + Tyramine [cytosol]

149. L-tyrosine reversible transport via proton symport
   H+ [extracellular space] + L-tyrosine [extracellular space] ⇌ H+ [cytosol] + L-tyrosine [cytosol]
   Genes: 1169303.3.453.peg

150. uracil transport in via proton symport
   H+ [extracellular space] + uracil [extracellular space] → H+ [cytosol] + uracil [cytosol]
   Genes: WOC_RS15945 or WOC_RS10515

151. L-valine reversible transport via proton symport
   H+ [extracellular space] + L-valine [extracellular space] ⇌ H+ [cytosol] + L-valine [cytosol]
   Genes: WOC_RS04430

152. xanthine transport in via proton symport
   H+ [extracellular space] + Xanthine [extracellular space] → H+ [cytosol] + Xanthine [cytosol]
   Genes: 1169303.3.1820.peg

153. zinc transport via ABC system, EC 3.6.3.5
   ATP [cytosol] + H2O [cytosol] + Zinc [extracellular space] → ADP [cytosol] + H+ [cytosol] + phosphate [cytosol] + Zinc [cytosol]
   Genes: (WOC_RS06240 or WOC_RS03515) and WOC_RS03520 and WOC_RS03510

154. Major Facilitator (Mfs) Tcdb:2.A.18.6.3
   L-glutamate [extracellular space] + Sodium [extracellular space] → L-glutamate [cytosol] + Sodium [cytosol]
   Genes: WOC_RS04970

155. Major Facilitator(MFS) TCDB:2.A.1.14.6
   Chloride [extracellular space] ⇌ Chloride [cytosol]

156. 7-Aminoclonazepam transport, reversible, hypothetical reaction
   7-Aminoclonazepam [extracellular space] ⇌ 7-Aminoclonazepam [cytosol]

157. 7-Amino Nitrozepam transport, reversible, hypothetical reaction
   7-Amino Nitrozepam [extracellular space] ⇌ 7-Amino Nitrozepam [cytosol]

158. Chloramphenicol transport, reversible, hypothetical reaction
   Chloramphenicol [extracellular space] ⇌ Chloramphenicol [cytosol]

159. Clonazepam transport, reversible, hypothetical reaction
   Clonazepam [extracellular space] ⇌ Clonazepam [cytosol]

160. Nitrosochloramphenicol transport, reversible, hypothetical reaction
   Nitrosochloramphenicol [extracellular space] ⇌ Nitrosochloramphenicol [cytosol]

161. Nitrazepam transport, reversible, hypothetical reaction
   Nitrazepam, Benzalin, Neozepam [extracellular space] ⇌ Nitrazepam, Benzalin, Neozepam [cytosol]

162. Copper transport via ABC system, EC 3.6.3.4
   ATP [cytosol] + Cu2+ [extracellular space] + H2O [cytosol] → ADP [cytosol] + Cu2+ [cytosol] + H+ [cytosol] + phosphate [cytosol]
   Genes: WOC_RS13420 or WOC_RS09320 or WOC_RS06610 or WOC_RS04815 or WOC_RS06085

163. Copper export via ATPase, EC 3.6.3, 3.6.3.4
   ATP [cytosol] + Cu2+ [cytosol] + H2O [cytosol] → ADP [cytosol] + Cu2+ [extracellular space] + H+ [cytosol] + phosphate [cytosol]
   Genes: WOC_RS04815 or WOC_RS06085 or WOC_RS13420 or WOC_RS09320 or WOC_RS06610

164. potassium transport via uniport reversible (facilitated diffusion)
   potassium [extracellular space] ⇌ potassium [cytosol]

165. potassium proton antiporter irreversible
   H+ [extracellular space] + potassium [cytosol] → H+ [cytosol] + potassium [extracellular space]
   Genes: WOC_RS04800 or WOC_RS14495

166. magnesium transport via ABC system, EC 3.6.3.2
   ATP [cytosol] + H2O [cytosol] + magnesium [extracellular space] → ADP [cytosol] + H+ [cytosol] + magnesium [cytosol] + phosphate [cytosol]

167. magnesium transport in/out via permease (no H+)
   magnesium [cytosol] ⇌ magnesium [extracellular space]
   Genes: WOC_RS07160

168. D-ribose transport out via ABC system
   ATP [cytosol] + H2O [cytosol] + D-ribose [cytosol] → ADP [cytosol] + H+ [cytosol] + phosphate [cytosol] + D-ribose [extracellular space]
   Genes: unknown genes and WOC_RS14640 and unknown gene

169. D-ribose transport via ABC system, EC 3.6.3.17
   ATP [cytosol] + H2O [cytosol] + D-ribose [extracellular space] → ADP [cytosol] + H+ [cytosol] + phosphate [cytosol] + D-ribose [cytosol]
   Genes: (unknown gene and WOC_RS14640 and unknown genes or WOC_RS14635